Cell Envelope Biosynthesis in an organism or community that the file does not name
Subsystem of SRR9222105.asm1 (Gibbons-Lab/2021_microbiome_course_data), a genome-scale metabolic model of an organism or community that the file does not name. It holds 36 reactions and 26 genes.
The model file names no subsystems; reactions are grouped by the subsystem or pathway that their identifiers have in BiGG, VMH, KEGG or MetaCyc, so a group may be only a fragment of its pathway.

- (R)-3-Hydroxyoctanoyl-[acyl-carrier protein] => H2O + Trans-Oct-2-enoyl-[acyl-carrier protein] in the cytosol. 3-hydroxyacyl-[acyl-carrier-protein] dehydratase (n-C8:0) (EC 2.3.1.-, 2.3.1.85, 2.3.1.86, 4.2.1.58, 4.2.1.59, 4.2.1.61), encoded by k141_45_54. KEGG R04537; MetaNetX MNXR94888.
- H+ + Nicotinamide adenine dinucleotide - reduced + Trans-Oct-2-enoyl-[acyl-carrier protein] => Nicotinamide adenine dinucleotide + Octanoyl-ACP (n-C8:0ACP) in the cytosol. Enoyl-[acyl-carrier-protein] reductase (NADH) (n-C8:0) (EC 2.3.1.-), encoded by k141_45_49. MetaNetX MNXR97867.
- H2O + Octanoyl-ACP (n-C8:0ACP) => Acyl carrier protein + H+ + Octanoate (n-C8:0) in the cytosol. Fatty-acyl-ACP hydrolase (EC 3.1.2.21), no gene assigned. MetaNetX MNXR99125.
- Acyl carrier protein + ATP + Tetradecenoate (n-C14:1) => AMP + Diphosphate + Cis-tetradec-7-enoyl-[acyl-carrier protein] (n-C14:1) in the cytosol. Acyl-[acyl-carrier-protein] synthetase  (n-C14:1) (EC 6.2.1.20), encoded by k141_45_57. MetaNetX MNXR95141.
- H2O + Cis-tetradec-7-enoyl-[acyl-carrier protein] (n-C14:1) => Acyl carrier protein + H+ + Tetradecenoate (n-C14:1) in the cytosol. Fatty-acyl-ACP hydrolase (EC 3.1.2.14), no gene assigned. MetaNetX MNXR99093.
- Acyl carrier protein + ATP + Hexadecenoate (n-C16:1) => AMP + Cis-hexadec-9-enoyl-[acyl-carrier protein] (n-C16:1) + Diphosphate in the cytosol. Acyl-[acyl-carrier-protein] synthetase  (n-C16:1), encoded by k141_45_57. MetaNetX MNXR95143.
- Acyl carrier protein + ATP + Dodecanoate (n-C12:0) => AMP + Dodecanoyl-ACP (n-C12:0ACP) + Diphosphate in the cytosol. Acyl-[acyl-carrier-protein] synthetase  (n-C12:0) (EC 6.2.1.), encoded by k141_45_57. MetaNetX MNXR95146.
- Acyl carrier protein + ATP + Octanoate (n-C8:0) => AMP + Octanoyl-ACP (n-C8:0ACP) + Diphosphate in the cytosol. Acyl-[acyl-carrier-protein] synthetase  (n-C8:0) (EC 6.2.1.), encoded by k141_45_57. MetaNetX MNXR95148.
- 2 D-Alanine + ATP <=> ADP + D-Alanyl-D-alanine + H+ + Phosphate in the cytosol. D-alanine-D-alanine ligase (reversible) (EC 6.3.2.4), encoded by k141_56_59 or k141_5_112. Rhea 11224, 11225; KEGG R01150; MetaNetX MNXR95678.
- D-Alanyl-D-alanine + ATP + UDP-N-acetylmuramoyl-L-alanyl-D-gamma-glutamyl-meso-2,6-diaminopimelate => ADP + H+ + Phosphate + UDP-N-acetylmuramoyl-L-alanyl-D-glutamyl-meso-2,6-diaminopimeloyl-D-alanyl-D-alanine in the cytosol. UDP-N-acetylmuramoyl-L-alanyl-D-glutamyl-meso-2,6-diaminopimeloyl-D-alanyl-D-alanine synthetase (EC 6.3.2.10), encoded by k141_56_60 or k141_5_113. MetaNetX MNXR105094.
- Undecaprenyl phosphate + UDP-N-acetylmuramoyl-L-alanyl-D-glutamyl-meso-2,6-diaminopimeloyl-D-alanyl-D-alanine => Undecaprenyl-diphospho-N-acetylmuramoyl-L-alanyl-D-glutamyl-meso-2,6-diaminopimeloyl-D-alanyl-D-alanine + UMP in the cytosol. Phospho-N-acetylmuramoyl-pentapeptide-transferase (meso-2,6-diaminopimelate) (EC 2.7.8.13), encoded by k141_41_109. MetaNetX MNXR102373.
- UDP-N-acetyl-D-glucosamine + Undecaprenyl-diphospho-N-acetylmuramoyl-L-alanyl-D-glutamyl-meso-2,6-diaminopimeloyl-D-alanyl-D-alanine => H+ + Undecaprenyl-diphospho-N-acetylmuramoyl-(N-acetylglucosamine)-L-ala-D-glu-meso-2,6-diaminopimeloyl-D-ala-D-ala + UDP in the cytosol. UDP-N-acetylglucosamine-N-acetylmuramyl-(pentapeptide)pyrophosphoryl-undecaprenol N-acetylglucosamine transferase (EC 2.4.1.227), encoded by k141_5_28. Rhea 31227, 31228; KEGG R05032, R06174; MetaNetX MNXR139325.
- ATP [cytosol] + Coenzyme A [cytosol] + Dodecanoate (n-C12:0) [periplasm] + H+ [periplasm] => AMP [cytosol] + Dodecanoyl-CoA (n-C12:0CoA) [cytosol] + H+ [cytosol] + Diphosphate [cytosol]. Fatty-acid-CoA ligase (dodecanoate transport via vectoral Co-A coupling), encoded by k141_43_22. MetaNetX MNXR99144.
- ATP [cytosol] + Coenzyme A [cytosol] + H+ [periplasm] + Tetradecanoate (n-C14:0) [periplasm] => AMP [cytosol] + H+ [cytosol] + Diphosphate [cytosol] + Tetradecanoyl-CoA (n-C14:0CoA) [cytosol]. Fatty-acid-CoA ligase (tetradecanoate transport via vectoral Co-A coupling), encoded by k141_43_22. MetaNetX MNXR99147.
- ATP [cytosol] + Coenzyme A [cytosol] + H+ [periplasm] + Tetradecenoate (n-C14:1) [periplasm] => AMP [cytosol] + H+ [cytosol] + Diphosphate [cytosol] + Tetradecenoyl-CoA (n-C14:1CoA) [cytosol]. Fatty-acid-CoA ligase (tetradecenoate transport via vectoral Co-A coupling), encoded by k141_43_22. MetaNetX MNXR99149.
- ATP [cytosol] + Coenzyme A [cytosol] + H+ [periplasm] + Hexadecanoate (n-C16:0) [periplasm] => AMP [cytosol] + H+ [cytosol] + Palmitoyl-CoA (n-C16:0CoA) [cytosol] + Diphosphate [cytosol]. Fatty-acid-CoA ligase (hexadecanoate transport via vectoral Co-A coupling), encoded by k141_43_22. Rhea 51716, 51717; MetaNetX MNXR99155.
- H2O + Palmitoyl-CoA (n-C16:0CoA) => Coenzyme A + H+ + Hexadecanoate (n-C16:0) in the cytosol. Fatty-acid-CoA thioesterase (hexadecanoate) (EC 3.1.2.2, 3.1.2.22), no gene assigned. Rhea 16645, 16646; KEGG R01274; MetaNetX MNXR99131.
- ATP [cytosol] + Coenzyme A [cytosol] + H+ [periplasm] + Hexadecenoate (n-C16:1) [periplasm] => AMP [cytosol] + H+ [cytosol] + Hexadecenoyl-CoA (n-C16:1CoA) [cytosol] + Diphosphate [cytosol]. Fatty-acid-CoA ligase (hexadecenoate transport via vectoral Co-A coupling), encoded by k141_43_22. MetaNetX MNXR99158.
- H2O + Hexadecenoyl-CoA (n-C16:1CoA) => Coenzyme A + H+ + Hexadecenoate (n-C16:1) in the cytosol. Fatty-acid-CoA thioesterase (hexadecenoate), no gene assigned. MetaNetX MNXR99132.
- ATP [cytosol] + Coenzyme A [cytosol] + H+ [periplasm] + Octadecanoate (n-C18:0) [periplasm] => AMP [cytosol] + H+ [cytosol] + Diphosphate [cytosol] + Stearoyl-CoA (n-C18:0CoA) [cytosol]. Fatty-acid-CoA ligase (octadecanoate transport via vectoral Co-A coupling), encoded by k141_43_22. Rhea 51720, 51721; MetaNetX MNXR99167.
- ATP [cytosol] + Coenzyme A [cytosol] + H+ [periplasm] + Octadecenoate (n-C18:1) [periplasm] => AMP [cytosol] + H+ [cytosol] + Octadecenoyl-CoA (n-C18:1CoA) [cytosol] + Diphosphate [cytosol]. Fatty-acid-CoA ligase (octadecenoate transport via vectoral Co-A coupling), encoded by k141_43_22. MetaNetX MNXR99173.
- Acetyl-CoA + D-Glucosamine 1-phosphate => N-Acetyl-D-glucosamine 1-phosphate + Coenzyme A + H+ in the cytosol. Glucosamine-1-phosphate N-acetyltransferase (EC 2.3.1.157, 2.3.1.4), encoded by k141_62_101. MetaNetX MNXR99841.
- N-Acetyl-D-glucosamine 1-phosphate + H+ + UTP => Diphosphate + UDP-N-acetyl-D-glucosamine in the cytosol. UDP-N-acetylglucosamine diphosphorylase (EC 2.7.7.23), encoded by k141_62_101. MetaNetX MNXR105033.
- Phosphoenolpyruvate + UDP-N-acetyl-D-glucosamine => Phosphate + UDP-N-acetyl-3-O-(1-carboxyvinyl)-D-glucosamine in the cytosol. UDP-N-acetylglucosamine 1-carboxyvinyltransferase (EC 2.5.1.7), encoded by k141_36_18. Rhea 18681, 18682; KEGG R00660; MetaNetX MNXR105032.
- H+ + Nicotinamide adenine dinucleotide phosphate - reduced + UDP-N-acetyl-3-O-(1-carboxyvinyl)-D-glucosamine => Nicotinamide adenine dinucleotide phosphate + UDP-N-acetylmuramate in the cytosol. UDP-N-acetylenolpyruvoylglucosamine reductase (EC 1.3.1.98), encoded by k141_5_27. Rhea 12248, 12249; KEGG R03192; MetaNetX MNXR141027.
- L-Alanine + ATP + UDP-N-acetylmuramate => ADP + H+ + Phosphate + UDP-N-acetylmuramoyl-L-alanine in the cytosol. UDP-N-acetylmuramoyl-L-alanine synthetase (EC 6.3.2.8), encoded by k141_30_47. Rhea 23372, 23373; KEGG R03193; MetaNetX MNXR141024.
- ATP + D-Glutamate + UDP-N-acetylmuramoyl-L-alanine => ADP + H+ + Phosphate + UDP-N-acetylmuramoyl-L-alanyl-D-glutamate in the cytosol. UDP-N-acetylmuramoyl-L-alanyl-D-glutamate synthetase (EC 6.3.2.9), encoded by k141_41_110. Rhea 16429, 16430; KEGG R02783; MetaNetX MNXR105038.
- Meso-2,6-Diaminoheptanedioate + ATP + UDP-N-acetylmuramoyl-L-alanyl-D-glutamate => ADP + H+ + Phosphate + UDP-N-acetylmuramoyl-L-alanyl-D-gamma-glutamyl-meso-2,6-diaminopimelate in the cytosol. UDP-N-acetylmuramoyl-L-alanyl-D-glutamyl-meso-2,6-diaminopimelate synthetase (EC 6.3.2.13), encoded by k141_30_181 or k141_41_108. MetaNetX MNXR105013.
- D-Glucose 1-phosphate + H+ + UTP => Diphosphate + UDPglucose in the cytosol. UTP-glucose-1-phosphate uridylyltransferase (irreversible) (EC 2.7.7.64, 2.7.7.9), encoded by k141_11_16 or k141_15_89. Rhea 19889, 19890; KEGG R00289; MetaNetX MNXR143121.
- D-Fructose 6-phosphate + L-Glutamine => D-Glucosamine 6-phosphate + L-Glutamate in the cytosol. Glutamine-fructose-6-phosphate transaminase (EC 2.6.1.16), encoded by k141_35_24 or k141_42_38. MetaNetX MNXR100107.
- D-Glucosamine 1-phosphate <=> D-Glucosamine 6-phosphate in the cytosol. Phosphoglucosamine mutase (EC 5.4.2.10), encoded by k141_56_69. Rhea 23424, 23425; KEGG R02060; MetaNetX MNXR102526.
- D-Glutamate <=> L-Glutamate in the cytosol. Glutamate racemase (EC 5.1.1.3), encoded by k141_37_6. Rhea 12813, 12814; KEGG R00260; MetaNetX MNXR100288.
- H2O + Undecaprenyl diphosphate => H+ + Phosphate + Undecaprenyl phosphate in the cytosol. Undecaprenyl-diphosphatase, encoded by k141_41_111. Rhea 17069, 17070; MetaNetX MNXR105042.
- H2O + Undecaprenyl diphosphate => H+ + Phosphate + Undecaprenyl phosphate in the extracellular space. Undecaprenyl-diphosphatase (periplasm), encoded by k141_41_111. Rhea 17069, 17070; MetaNetX MNXR105042.
- GDP-D-mannose + H2O => GMP + 2 H+ + D-Mannose 1-phosphate in the cytosol. GDP-mannose phyrophosphatase (EC 3.6.1.-, 3.6.1.21), encoded by k141_30_199. Rhea 27978, 27979; KEGG R00881; MetaNetX MNXR100092.
- GDP + H+ + D-Mannose 1-phosphate => GDP-D-mannose + Phosphate in the cytosol. Mannose-1-phosphate guanylyltransferase (GDP) (EC 2.7.7.22), encoded by k141_15_89 or k141_42_47. Rhea 12905, 12906; KEGG R00883; MetaNetX MNXR101376.